A KEGG organism pathway
Organism: Sphingopyxis sp. QXT-31 (Prokaryotes > Bacteria > Alphaproteobacteria > Sphingopyxis)
Derived from the reference map by orthology, which does not show that the pathway is active here.

Reaction sequence 1
1) Propanoyl-CoA => (S)-Methylmalonyl-CoA. ATP + Propanoyl-CoA + HCO3- <=> ADP + Orthophosphate + (S)-Methylmalonyl-CoA (R01859, EC 6.4.1.3). Catalysed by propionyl-CoA carboxylase alpha subunit: BWQ93_07335; propionyl-CoA carboxylase beta subunit: BWQ93_07380.
2) (S)-Methylmalonyl-CoA <=> (R)-Methylmalonyl-CoA. (R)-Methylmalonyl-CoA <=> (S)-Methylmalonyl-CoA (R02765, EC 5.1.99.1). Catalysed by methylmalonyl-CoA/ethylmalonyl-CoA epimerase: BWQ93_07370.
3) (R)-Methylmalonyl-CoA <=> Succinyl-CoA (R00833, EC 5.4.99.2). Catalysed by methylmalonyl-CoA mutase: BWQ93_07360.

Reaction sequence 2 (genes listed for only part of it)
1) L-Leucine <=> 4-Methyl-2-oxopentanoate. L-Leucine + 2-Oxoglutarate <=> 4-Methyl-2-oxopentanoate + L-Glutamate (R01090, EC 2.6.1.42). Catalysed by branched-chain amino acid aminotransferase: BWQ93_07230, BWQ93_11865.
2) 4-Methyl-2-oxopentanoate + Enzyme N6-(lipoyl)lysine => [Dihydrolipoyllysine-residue (2-methylpropanoyl)transferase] S-(3-methylbutanoyl)dihydrolipoyllysine. 4-Methyl-2-oxopentanoate + Thiamin diphosphate <=> 3-Methyl-1-hydroxybutyl-ThPP + CO2 (R07601, EC 1.2.4.4). Catalysed by 2-oxoisovalerate dehydrogenase E1 component subunit alpha: BWQ93_04885; 2-oxoisovalerate dehydrogenase E1 component subunit beta: BWQ93_04890; 2-oxoisovalerate dehydrogenase E1 component: BWQ93_16695. Then: 3-Methyl-1-hydroxybutyl-ThPP + Enzyme N6-(lipoyl)lysine <=> [Dihydrolipoyllysine-residue (2-methylpropanoyl)transferase] S-(3-methylbutanoyl)dihydrolipoyllysine + Thiamin diphosphate (R07602, EC 1.2.4.4). Catalysed by 2-oxoisovalerate dehydrogenase E1 component subunit alpha: BWQ93_04885; 2-oxoisovalerate dehydrogenase E1 component subunit beta: BWQ93_04890; 2-oxoisovalerate dehydrogenase E1 component: BWQ93_16695.
3) [Dihydrolipoyllysine-residue (2-methylpropanoyl)transferase] S-(3-methylbutanoyl)dihydrolipoyllysine => 3-Methylbutanoyl-CoA + Enzyme N6-(dihydrolipoyl)lysine. 3-Methylbutanoyl-CoA + Enzyme N6-(dihydrolipoyl)lysine <=> CoA + [Dihydrolipoyllysine-residue (2-methylpropanoyl)transferase] S-(3-methylbutanoyl)dihydrolipoyllysine (R04097, EC 2.3.1.168). Catalysed by 2-oxoisovalerate dehydrogenase E2 component (dihydrolipoyl transacylase): BWQ93_04895.
4) Enzyme N6-(dihydrolipoyl)lysine => Enzyme N6-(lipoyl)lysine. Enzyme N6-(dihydrolipoyl)lysine + NAD+ <=> Enzyme N6-(lipoyl)lysine + NADH + H+ (R07618, EC 1.8.1.4). Catalysed by dihydrolipoyl dehydrogenase: BWQ93_07245, BWQ93_11230.
5) From the product of step 3: 3-Methylbutanoyl-CoA => 3-Methylcrotonyl-CoA. 3-Methylbutanoyl-CoA + FAD <=> 3-Methylcrotonyl-CoA + FADH2 (R04095, EC 1.3.8.4, 1.3.8.7). Catalysed by acyl-CoA dehydrogenase: BWQ93_07095, BWQ93_08920, BWQ93_12840, BWQ93_13835, BWQ93_14690, BWQ93_16910, BWQ93_19055; isovaleryl-CoA dehydrogenase: BWQ93_05145.
6) 3-Methylcrotonyl-CoA => 3-Methylglutaconyl-CoA. ATP + 3-Methylcrotonyl-CoA + HCO3- <=> ADP + Orthophosphate + 3-Methylglutaconyl-CoA (R04138, EC 6.4.1.4). Catalysed by 3-methylcrotonyl-CoA carboxylase alpha subunit: BWQ93_05235; 3-methylcrotonyl-CoA carboxylase beta subunit: BWQ93_05245.
7) 3-Methylglutaconyl-CoA <=> (S)-3-Hydroxy-3-methylglutaryl-CoA. Reaction R02085. No gene is listed for this step.
8) (S)-3-Hydroxy-3-methylglutaryl-CoA => Acetoacetate. (S)-3-Hydroxy-3-methylglutaryl-CoA <=> Acetyl-CoA + Acetoacetate (R01360, EC 4.1.3.4). Catalysed by hydroxymethylglutaryl-CoA lyase: BWQ93_06680.

Further reactions
L-Leucine <=> 4-Methyl-2-oxopentanoate. L-Leucine + H2O + NAD+ <=> 4-Methyl-2-oxopentanoate + Ammonia + NADH + H+ (R01088, EC 1.4.1.9). Catalysed by leucine dehydrogenase: BWQ93_01290, BWQ93_08310.
3-Methyl-2-oxobutanoic acid + Thiamin diphosphate => 2-Methyl-1-hydroxypropyl-ThPP. 3-Methyl-2-oxobutanoic acid + Thiamin diphosphate <=> 2-Methyl-1-hydroxypropyl-ThPP + CO2 (R07599, EC 1.2.4.4). Catalysed by 2-oxoisovalerate dehydrogenase E1 component subunit alpha: BWQ93_04885; 2-oxoisovalerate dehydrogenase E1 component subunit beta: BWQ93_04890; 2-oxoisovalerate dehydrogenase E1 component: BWQ93_16695.
2-Methyl-1-hydroxypropyl-ThPP + Enzyme N6-(lipoyl)lysine <=> [Dihydrolipoyllysine-residue (2-methylpropanoyl)transferase] S-(2-methylpropanoyl)dihydrolipoyllysine + Thiamin diphosphate (R07600, EC 1.2.4.4). Catalysed by 2-oxoisovalerate dehydrogenase E1 component subunit alpha: BWQ93_04885; 2-oxoisovalerate dehydrogenase E1 component subunit beta: BWQ93_04890; 2-oxoisovalerate dehydrogenase E1 component: BWQ93_16695.
(S)-3-Methyl-2-oxopentanoic acid + Thiamin diphosphate => 2-Methyl-1-hydroxybutyl-ThPP. (S)-3-Methyl-2-oxopentanoic acid + Thiamin diphosphate <=> 2-Methyl-1-hydroxybutyl-ThPP + CO2 (R07603, EC 1.2.4.4). Catalysed by 2-oxoisovalerate dehydrogenase E1 component subunit alpha: BWQ93_04885; 2-oxoisovalerate dehydrogenase E1 component subunit beta: BWQ93_04890; 2-oxoisovalerate dehydrogenase E1 component: BWQ93_16695.
Enzyme N6-(lipoyl)lysine + 2-Methyl-1-hydroxybutyl-ThPP => [Dihydrolipoyllysine-residue (2-methylpropanoyl)transferase] S-(2-methylbutanoyl)dihydrolipoyllysine + Thiamin diphosphate. 2-Methyl-1-hydroxybutyl-ThPP + Enzyme N6-(lipoyl)lysine <=> [Dihydrolipoyllysine-residue (2-methylpropanoyl)transferase] S-(2-methylbutanoyl)dihydrolipoyllysine + Thiamin diphosphate (R07604, EC 1.2.4.4). Catalysed by 2-oxoisovalerate dehydrogenase E1 component subunit alpha: BWQ93_04885; 2-oxoisovalerate dehydrogenase E1 component subunit beta: BWQ93_04890; 2-oxoisovalerate dehydrogenase E1 component: BWQ93_16695.
[Dihydrolipoyllysine-residue (2-methylpropanoyl)transferase] S-(2-methylbutanoyl)dihydrolipoyllysine => (S)-2-Methylbutanoyl-CoA + Enzyme N6-(dihydrolipoyl)lysine. (S)-2-Methylbutanoyl-CoA + Enzyme N6-(dihydrolipoyl)lysine <=> CoA + [Dihydrolipoyllysine-residue (2-methylpropanoyl)transferase] S-(2-methylbutanoyl)dihydrolipoyllysine (R03174, EC 2.3.1.168). Catalysed by 2-oxoisovalerate dehydrogenase E2 component (dihydrolipoyl transacylase): BWQ93_04895.
(S)-2-Methylbutanoyl-CoA => 2-Methylbut-2-enoyl-CoA. (S)-2-Methylbutanoyl-CoA + Acceptor <=> 2-Methylbut-2-enoyl-CoA + Reduced acceptor (R03172, EC 1.3.8.7). Catalysed by acyl-CoA dehydrogenase: BWQ93_07095, BWQ93_08920, BWQ93_12840, BWQ93_13835, BWQ93_14690, BWQ93_16910, BWQ93_19055.
2-Methylbut-2-enoyl-CoA => (2S,3S)-3-Hydroxy-2-methylbutanoyl-CoA. (2S,3S)-3-Hydroxy-2-methylbutanoyl-CoA <=> 2-Methylbut-2-enoyl-CoA + H2O (R04204, EC 4.2.1.17). Catalysed by enoyl-CoA hydratase: BWQ93_14740.
2-Methylacetoacetyl-CoA => Propanoyl-CoA + Acetyl-CoA. Propanoyl-CoA + Acetyl-CoA <=> CoA + 2-Methylacetoacetyl-CoA (R00927, EC 2.3.1.16). Catalysed by acetyl-CoA acyltransferase: BWQ93_11480, BWQ93_14320.
Acetyl-CoA <=> Acetoacetyl-CoA. 2 Acetyl-CoA <=> CoA + Acetoacetyl-CoA (R00238, EC 2.3.1.16, 2.3.1.9). Catalysed by acetyl-CoA C-acetyltransferase: BWQ93_11480, BWQ93_14320, BWQ93_03765, BWQ93_07195, BWQ93_08500, BWQ93_08505, BWQ93_10835, BWQ93_10920, BWQ93_19065.
[Dihydrolipoyllysine-residue (2-methylpropanoyl)transferase] S-(2-methylpropanoyl)dihydrolipoyllysine => 2-Methylpropanoyl-CoA + Enzyme N6-(dihydrolipoyl)lysine. 2-Methylpropanoyl-CoA + Enzyme N6-(dihydrolipoyl)lysine <=> CoA + [Dihydrolipoyllysine-residue (2-methylpropanoyl)transferase] S-(2-methylpropanoyl)dihydrolipoyllysine (R02662, EC 2.3.1.168). Catalysed by 2-oxoisovalerate dehydrogenase E2 component (dihydrolipoyl transacylase): BWQ93_04895.
2-Methylpropanoyl-CoA => 2-Methylprop-2-enoyl-CoA. 2-Methylpropanoyl-CoA + Acceptor <=> 2-Methylprop-2-enoyl-CoA + Reduced acceptor (R02661, EC 1.3.8.7). Catalysed by acyl-CoA dehydrogenase: BWQ93_07095, BWQ93_08920, BWQ93_12840, BWQ93_13835, BWQ93_14690, BWQ93_16910, BWQ93_19055.
2-Methylprop-2-enoyl-CoA => (S)-3-Hydroxyisobutyryl-CoA. 2-Methylprop-2-enoyl-CoA + H2O <=> (S)-3-Hydroxyisobutyryl-CoA (R04224, EC 4.2.1.17). Catalysed by enoyl-CoA hydratase: BWQ93_14740.
(S)-3-Hydroxyisobutyrate <=> (S)-Methylmalonate semialdehyde. (S)-3-Hydroxyisobutyrate + NAD+ <=> (S)-Methylmalonate semialdehyde + NADH + H+ (R05066, EC 1.1.1.31). Catalysed by 3-hydroxyisobutyrate dehydrogenase: BWQ93_14735.
(S)-Methylmalonate semialdehyde => Methylmalonate. (S)-Methylmalonate semialdehyde + NAD+ + H2O <=> Methylmalonate + NADH + H+ (R03869, EC 1.2.1.3). Catalysed by aldehyde dehydrogenase (NAD+): BWQ93_06870, BWQ93_07040, BWQ93_13080.
3-Methylcrotonyl-CoA <=> 3-Hydroxyisovaleryl-CoA. 3-Hydroxyisovaleryl-CoA <=> 3-Methylcrotonyl-CoA + H2O (R04137, EC 4.2.1.17). Catalysed by enoyl-CoA hydratase: BWQ93_14740.
Acetoacetate <=> Acetoacetyl-CoA. Succinyl-CoA + Acetoacetate <=> Succinate + Acetoacetyl-CoA (R00410, EC 2.8.3.5). Catalysed by 3-oxoacid CoA-transferase subunit A: BWQ93_12445; 3-oxoacid CoA-transferase subunit B: BWQ93_12455.
L-Valine <=> 3-Methyl-2-oxobutanoic acid. L-Valine + 2-Oxoglutarate <=> 3-Methyl-2-oxobutanoic acid + L-Glutamate (R01214, EC 2.6.1.42). Catalysed by branched-chain amino acid aminotransferase: BWQ93_07230, BWQ93_11865.
L-Valine <=> 3-Methyl-2-oxobutanoic acid. L-Valine + H2O + NAD+ <=> 3-Methyl-2-oxobutanoic acid + Ammonia + NADH + H+ (R01434, EC 1.4.1.9). Catalysed by leucine dehydrogenase: BWQ93_01290, BWQ93_08310.
2-Methyl-3-oxopropanoate => Propanoyl-CoA. 2-Methyl-3-oxopropanoate + CoA + NAD+ <=> Propanoyl-CoA + CO2 + NADH + H+ (R00922, EC 1.2.1.27). Catalysed by malonate-semialdehyde dehydrogenase (acetylating) / methylmalonate-semialdehyde dehydrogenase: BWQ93_14780.
L-Isoleucine <=> (S)-3-Methyl-2-oxopentanoic acid. L-Isoleucine + 2-Oxoglutarate <=> (S)-3-Methyl-2-oxopentanoic acid + L-Glutamate (R02199, EC 2.6.1.42). Catalysed by branched-chain amino acid aminotransferase: BWQ93_07230, BWQ93_11865.
L-3-Aminoisobutanoate <=> (S)-Methylmalonate semialdehyde. L-Alanine + (S)-Methylmalonate semialdehyde <=> Pyruvate + L-3-Aminoisobutanoate (R04187, EC 2.6.1.18). Catalysed by beta-alanine--pyruvate transaminase: BWQ93_01695.

Name of this pathway: Valine, leucine and isoleucine degradation - Sphingopyxis sp. QXT-31
KEGG pathway sphq00280
Class: Metabolism > Amino acid metabolism

Modules complete in this genome
Propanoyl-CoA metabolism, propanoyl-CoA => succinyl-CoA (M00741)
